Pathway: Microbial metabolism in diverse environments - Paraburkholderia acidisoli (part 2 of 3)
KEGG pathway pacs01120
Organism: Paraburkholderia acidisoli (Prokaryotes > Bacteria > Betaproteobacteria > Paraburkholderia)
Genes are placed on KEGG's reference pathway by orthology. The organism may not use every step.

## Further reactions
* 3-Methylbenzaldehyde <=> m-Methylbenzoate. 3-Methylbenzaldehyde + NADP+ + H2O <=> m-Methylbenzoate + NADPH + H+ (R05664, EC 1.2.1.28). Catalysed by benzaldehyde dehydrogenase (NAD): FAZ98_17705.
* Acetate <=> Acetyl-CoA. ATP + Acetate + CoA <=> AMP + Diphosphate + Acetyl-CoA (R00235, EC 6.2.1.1). Catalysed by acetyl-CoA synthetase: acs (FAZ98_08790), FAZ98_20005, acs (FAZ98_29900).
* 10-Formyltetrahydrofolate <=> 5,10-Methenyltetrahydrofolate. 5,10-Methenyltetrahydrofolate + H2O <=> 10-Formyltetrahydrofolate + H+ (R01655, EC 3.5.4.9). Catalysed by methylenetetrahydrofolate dehydrogenase (NADP+) / methenyltetrahydrofolate cyclohydrolase: folD (FAZ98_05460).
* 5,10-Methenyltetrahydrofolate <=> 5,10-Methylenetetrahydrofolate. 5,10-Methylenetetrahydrofolate + NADP+ <=> 5,10-Methenyltetrahydrofolate + NADPH (R01220, EC 1.5.1.5). Catalysed by methylenetetrahydrofolate dehydrogenase (NADP+) / methenyltetrahydrofolate cyclohydrolase: folD.
* 5,10-Methylenetetrahydrofolate <=> 5-Methyltetrahydrofolate. 5-Methyltetrahydrofolate + NAD+ <=> 5,10-Methylenetetrahydrofolate + NADH + H+ (R07168, EC 1.5.1.54). Catalysed by methylenetetrahydrofolate reductase (NADH): metF (FAZ98_13370).
* Naphthalene <=> cis-1,2-Dihydronaphthalene-1,2-diol. Naphthalene + Oxygen + NADH + H+ <=> cis-1,2-Dihydronaphthalene-1,2-diol + NAD+ (R02968, EC 1.14.12.12). Catalysed by naphthalene 1,2-dioxygenase ferredoxin component: FAZ98_23225.
* Maleamate <=> Maleic acid. Maleic acid + Ammonia <=> Maleamate + H2O (R03540, EC 3.5.1.107). Catalysed by maleamate amidohydrolase: FAZ98_30900.
* Maleic acid <=> Fumarate (R01087, EC 5.2.1.1). Catalysed by maleate isomerase: FAZ98_23210.
* (2R)-3-Sulfolactate <=> 3-Sulfopyruvate. (2R)-3-Sulfolactate + NAD+ <=> 3-Sulfopyruvate + NADH + H+ (R07136, EC 1.1.1.337, 1.1.1.37). Catalysed by malate dehydrogenase: FAZ98_18175; L-2-hydroxycarboxylate dehydrogenase (NAD+): FAZ98_33455.
* D-Galactonate <=> 2-Dehydro-3-deoxy-D-galactonate. D-Galactonate <=> 2-Dehydro-3-deoxy-D-galactonate + H2O (R03033, EC 4.2.1.6). Catalysed by galactonate dehydratase: dgoD (FAZ98_11370), FAZ98_21580, FAZ98_34935.
* D-Altronate <=> 2-Dehydro-3-deoxy-D-gluconate. D-Altronate <=> 2-Dehydro-3-deoxy-D-gluconate + H2O (R01540, EC 4.2.1.7). Catalysed by altronate dehydratase large subunit: FAZ98_18330.
* 2-Dehydro-3-deoxy-D-gluconate <=> 2-Dehydro-3-deoxy-6-phospho-D-gluconate. ATP + 2-Dehydro-3-deoxy-D-gluconate <=> ADP + 2-Dehydro-3-deoxy-6-phospho-D-gluconate (R01541, EC 2.7.1.45). Catalysed by 2-dehydro-3-deoxygluconokinase: FAZ98_06620, FAZ98_07265, FAZ98_27075.
* 3-Oxopropanoate <=> Acetyl-CoA. 3-Oxopropanoate + CoA + NAD+ <=> Acetyl-CoA + CO2 + NADH + H+ (R00705, EC 1.2.1.18, 1.2.1.27). Catalysed by malonate-semialdehyde dehydrogenase (acetylating) / methylmalonate-semialdehyde dehydrogenase: mmsA (FAZ98_14050), mmsA (FAZ98_22165), mmsA (FAZ98_23980).
* 3-Oxopropanoate <=> Acetyl-CoA. 3-Oxopropanoate + CoA + NADP+ <=> Acetyl-CoA + CO2 + NADPH + H+ (R00706, EC 1.2.1.18). Catalysed by malonate-semialdehyde dehydrogenase (acetylating) / methylmalonate-semialdehyde dehydrogenase: mmsA.
* (S)-Malate <=> Pyruvate + CO2. (S)-Malate + NADP+ <=> Pyruvate + CO2 + NADPH + H+ (R00216, EC 1.1.1.40). Catalysed by malate dehydrogenase (oxaloacetate-decarboxylating)(NADP+): FAZ98_01775, FAZ98_13150, FAZ98_17390.
* Toluene <=> Benzyl alcohol. Benzyl alcohol + 2 Oxidized ferredoxin + H2O <=> Toluene + Oxygen + 2 Reduced ferredoxin + 2 H+ (R02550, EC 1.14.15.26, 1.14.13.-). Catalysed by toluene monooxygenase electron transfer component: FAZ98_33525.
* Benzaldehyde <=> Benzoate. Benzaldehyde + NAD+ + H2O <=> Benzoate + NADH + H+ (R01419, EC 1.2.1.28). Catalysed by benzaldehyde dehydrogenase (NAD): FAZ98_17705.
* 4,5-Dihydroxyphthalate <=> 3,4-Dihydroxybenzoate. 4,5-Dihydroxyphthalate <=> 3,4-Dihydroxybenzoate + CO2 (R01635, EC 4.1.1.55). Catalysed by 4,5-dihydroxyphthalate decarboxylase: FAZ98_27800.
* Nitrite <=> Ammonia. Ammonia + 3 NAD+ + 2 H2O <=> Nitrite + 3 NADH + 3 H+ (R00787, EC 1.7.1.15). Catalysed by nitrite reductase (NADH) large subunit: nirB (FAZ98_29510); nitrite reductase (NADH) small subunit: nirD (FAZ98_29515).
* Salicylate <=> 2,5-Dihydroxybenzoate. Salicylate + NADH + Oxygen + H+ <=> 2,5-Dihydroxybenzoate + NAD+ + H2O (R07709, EC 1.14.13.172). Catalysed by naphthalene 1,2-dioxygenase ferredoxin component: FAZ98_23225.
* Salicylate <=> 2,5-Dihydroxybenzoate. Salicylate + NADPH + Oxygen + H+ <=> 2,5-Dihydroxybenzoate + NADP+ + H2O (R07710, EC 1.14.13.172). Catalysed by naphthalene 1,2-dioxygenase ferredoxin component: FAZ98_23225.
* Acetaldehyde <=> Acetate. Acetaldehyde + NAD+ + H2O <=> Acetate + NADH + H+ (R00710, EC 1.2.1.3). Catalysed by aldehyde dehydrogenase (NAD+): FAZ98_03640, FAZ98_09110, FAZ98_24635, FAZ98_25555, FAZ98_32600.
* Acetaldehyde <=> Acetate. Acetaldehyde + NADP+ + H2O <=> Acetate + NADPH + H+ (R00711, EC 1.2.1.-). Catalysed by aldehyde dehydrogenase: FAZ98_25960, FAZ98_29895.
* Glycolaldehyde <=> Glycolate. Glycolaldehyde + NAD+ + H2O <=> Glycolate + NADH + H+ (R01333, EC 1.2.1.21). Catalysed by lactaldehyde dehydrogenase / glycolaldehyde dehydrogenase: aldA (FAZ98_21570).
* Glycolate <=> Glyoxylate. Glycolate + NADP+ <=> Glyoxylate + NADPH + H+ (R00465, EC 1.1.1.79). Catalysed by glyoxylate/hydroxypyruvate/2-ketogluconate reductase: FAZ98_06630, FAZ98_09435; glyoxylate/hydroxypyruvate reductase: FAZ98_00855, FAZ98_22965.
* Glycolate <=> Glyoxylate. Glycolate + Oxygen <=> Glyoxylate + Hydrogen peroxide (R00475, EC 1.1.3.15). Catalysed by glycolate dehydrogenase FAD-linked subunit: FAZ98_02225; glycolate dehydrogenase FAD-binding subunit: glcE (FAZ98_02220); glycolate dehydrogenase iron-sulfur subunit: glcF (FAZ98_02215).
* Glycolate <=> Glyoxylate. Glycolate + Acceptor <=> Glyoxylate + Reduced acceptor (R00476, EC 1.1.99.14). Catalysed by glycolate dehydrogenase FAD-linked subunit: FAZ98_02225; glycolate dehydrogenase FAD-binding subunit: glcE; glycolate dehydrogenase iron-sulfur subunit: glcF.
* Glycolate <=> Glyoxylate. Glycolate + NAD+ <=> Glyoxylate + NADH + H+ (R00717, EC 1.1.1.29). Catalysed by glycerate dehydrogenase: FAZ98_14370.
* Succinate <=> Succinyl-CoA. Succinyl-CoA + Acetate <=> Acetyl-CoA + Succinate (R10343, EC 2.8.3.18). Catalysed by succinyl-CoA:acetate CoA-transferase: FAZ98_20515.
* Fumarate + Acetoacetate <=> 4-Fumarylacetoacetate. Acetoacetate + Fumarate <=> 4-Fumarylacetoacetate + H2O (R01364, EC 3.7.1.2). Catalysed by fumarylacetoacetase: fahA (FAZ98_02695); fumarylacetoacetate (FAA) hydrolase: FAZ98_00975.
* (S)-Malate <=> Glyoxylate. (S)-Malate + CoA <=> Acetyl-CoA + H2O + Glyoxylate (R00472, EC 2.3.3.9). Catalysed by malate synthase: FAZ98_06010.
* Pyruvate <=> Phosphoenolpyruvate. ATP + Pyruvate <=> ADP + Phosphoenolpyruvate (R00200, EC 2.7.1.40). Catalysed by pyruvate kinase: pyk (FAZ98_11240).
* Phosphoenolpyruvate <=> 3-Phosphonopyruvate (R00661, EC 5.4.2.9). Catalysed by phosphoenolpyruvate phosphomutase: aepX (FAZ98_20205).
* 3-Phosphonopyruvate <=> Phosphonoacetaldehyde. 3-Phosphonopyruvate <=> Phosphonoacetaldehyde + CO2 (R04053, EC 4.1.1.82). Catalysed by phosphonopyruvate decarboxylase: aepY (FAZ98_20210).
* Phosphonoacetaldehyde <=> Acetaldehyde. Phosphonoacetaldehyde + H2O <=> Acetaldehyde + Orthophosphate (R00747, EC 3.11.1.1). Catalysed by phosphonoacetaldehyde hydrolase: FAZ98_06865.
* Pyruvate <=> Acetyl-CoA. Pyruvate + CoA + NAD+ <=> Acetyl-CoA + CO2 + NADH + H+ (R00209, EC 1.2.1.104). Catalysed by pyruvate dehydrogenase E1 component: aceE (FAZ98_05475); dihydrolipoyl dehydrogenase: lpdA (FAZ98_05485), lpdA (FAZ98_08155), FAZ98_24440; pyruvate dehydrogenase E2 component (dihydrolipoyllysine-residue acetyltransferase): aceF (FAZ98_05480), FAZ98_07450.
* Pyruvate + Succinate semialdehyde <=> 2,4-Dihydroxyhept-2-enedioate. Succinate semialdehyde + Pyruvate <=> 2,4-Dihydroxyhept-2-enedioate (R01647, EC 4.1.2.52). Catalysed by 4-hydroxy-2-oxoheptanedioate aldolase: hpaI (FAZ98_23580), FAZ98_23670, FAZ98_25925, FAZ98_30375, FAZ98_30420.
* Succinate semialdehyde <=> Succinate. Succinate semialdehyde + NAD+ + H2O <=> Succinate + NADH + H+ (R00713, EC 1.2.1.16, 1.2.1.24). Catalysed by succinate-semialdehyde dehydrogenase / glutarate-semialdehyde dehydrogenase: FAZ98_14850, FAZ98_16640, gabD, FAZ98_23560, FAZ98_27945, FAZ98_28960, FAZ98_33340, FAZ98_33450, FAZ98_33735; succinate-semialdehyde dehydrogenase: FAZ98_14755.
* Succinate semialdehyde <=> Succinate. Succinate semialdehyde + NADP+ + H2O <=> Succinate + NADPH + H+ (R00714, EC 1.2.1.16, 1.2.1.79). Catalysed by succinate-semialdehyde dehydrogenase / glutarate-semialdehyde dehydrogenase: FAZ98_14850, FAZ98_16640, gabD, FAZ98_23560, FAZ98_27945, FAZ98_28960, FAZ98_33340, FAZ98_33450, FAZ98_33735; succinate-semialdehyde dehydrogenase: FAZ98_14755.
* (S)-3-Hydroxybutanoyl-CoA <=> Acetoacetyl-CoA. (S)-3-Hydroxybutanoyl-CoA + NADP+ <=> Acetoacetyl-CoA + NADPH + H+ (R01976, EC 1.1.1.157). Catalysed by 3-hydroxybutyryl-CoA dehydrogenase: FAZ98_05170.
* 4-Methylcatechol <=> 3-Methyl-cis,cis-hexadienedioate. 4-Methylcatechol + Oxygen <=> 3-Methyl-cis,cis-hexadienedioate (R05299, EC 1.13.11.1). Catalysed by catechol 1,2-dioxygenase: catA.
* 3-Methyl-cis,cis-hexadienedioate <=> 3-Methylmuconolactone (R09229, EC 5.5.1.1). Catalysed by muconate cycloisomerase: FAZ98_33400.
* Oxaloacetate <=> Phosphoenolpyruvate. GTP + Oxaloacetate <=> GDP + Phosphoenolpyruvate + CO2 (R00431, EC 4.1.1.32). Catalysed by phosphoenolpyruvate carboxykinase (GTP): FAZ98_00080.
* Oxaloacetate <=> Phosphoenolpyruvate. ITP + Oxaloacetate <=> IDP + Phosphoenolpyruvate + CO2 (R00726, EC 4.1.1.32). Catalysed by phosphoenolpyruvate carboxykinase (GTP): FAZ98_00080.
* Adipyl-CoA <=> 5-Carboxy-2-pentenoyl-CoA. Adipyl-CoA + FAD <=> 5-Carboxy-2-pentenoyl-CoA + FADH2 (R06943, EC 1.3.99.-). Catalysed by acyl-CoA dehydrogenase: FAZ98_14450.
* L-Glutamate <=> L-Glutamine. 2 L-Glutamate + NADP+ <=> L-Glutamine + 2-Oxoglutarate + NADPH + H+ (R00114, EC 1.4.1.13). Catalysed by glutamate synthase (NADPH) large chain: FAZ98_12680; glutamate synthase (NADPH) small chain: gltD.
* L-Glutamate <=> 2-Oxoglutarate. L-Glutamate + NAD+ + H2O <=> 2-Oxoglutarate + Ammonia + NADH + H+ (R00243, EC 1.4.1.3). Catalysed by glutamate dehydrogenase (NAD(P)+): FAZ98_01920.
* 2-Oxoglutarate <=> Succinyl-CoA. 2-Oxoglutarate + CoA + NAD+ <=> Succinyl-CoA + CO2 + NADH + H+ (R08549, EC 1.2.1.105). Catalysed by 2-oxoglutarate dehydrogenase E1 component: FAZ98_08165; dihydrolipoyl dehydrogenase: lpdA, FAZ98_24440; 2-oxoglutarate dehydrogenase E2 component (dihydrolipoamide succinyltransferase): odhB (FAZ98_08160).
* 4-Aminobutanoate <=> Succinate semialdehyde. 4-Aminobutanoate + 2-Oxoglutarate <=> Succinate semialdehyde + L-Glutamate (R01648, EC 2.6.1.19). Catalysed by 4-aminobutyrate aminotransferase: gabT (FAZ98_19630).
* L-Glutamate <=> L-Glutamyl-tRNA(Glu). tRNA(Glu) + L-Glutamate + ATP <=> L-Glutamyl-tRNA(Glu) + Diphosphate + AMP (R05578, EC 6.1.1.17). Catalysed by glutamyl-tRNA synthetase: FAZ98_05955.
* L-Glutamyl-tRNA(Glu) <=> (S)-4-Amino-5-oxopentanoate. L-Glutamyl-tRNA(Glu) + NADPH + H+ <=> (S)-4-Amino-5-oxopentanoate + tRNA(Glu) + NADP+ (R04109, EC 1.2.1.70). Catalysed by glutamyl-tRNA reductase: FAZ98_12365.
* (S)-4-Amino-5-oxopentanoate <=> 5-Aminolevulinate. 5-Aminolevulinate <=> (S)-4-Amino-5-oxopentanoate (R02272, EC 5.4.3.8). Catalysed by glutamate-1-semialdehyde 2,1-aminomutase: hemL (FAZ98_10270), FAZ98_29835.
* 5-Aminolevulinate <=> Porphobilinogen. 2 5-Aminolevulinate <=> Porphobilinogen + 2 H2O (R00036, EC 4.2.1.24). Catalysed by porphobilinogen synthase: hemB (FAZ98_12790).
* Porphobilinogen <=> Hydroxymethylbilane. 4 Porphobilinogen + H2O <=> Hydroxymethylbilane + 4 Ammonia (R00084, EC 2.5.1.61). Catalysed by hydroxymethylbilane synthase: hemC (FAZ98_03615).
* Hydroxymethylbilane <=> Uroporphyrinogen III. Hydroxymethylbilane <=> Uroporphyrinogen III + H2O (R03165, EC 4.2.1.75). Catalysed by uroporphyrinogen III methyltransferase / synthase: hemDX (FAZ98_03620).
* Uroporphyrinogen III <=> Precorrin 2. 2 S-Adenosyl-L-methionine + Uroporphyrinogen III <=> 2 S-Adenosyl-L-homocysteine + Precorrin 2 (R03194, EC 2.1.1.107). Catalysed by uroporphyrin-III C-methyltransferase: cobA (FAZ98_03370), cobA (FAZ98_29505); uroporphyrinogen III methyltransferase / synthase: hemDX.
* Isocitrate <=> Glyoxylate. Isocitrate <=> Succinate + Glyoxylate (R00479, EC 4.1.3.1). Catalysed by isocitrate/methylisocitrate lyase: aceA.
* 3-Phospho-D-glycerate <=> 3-Phosphonooxypyruvate. 3-Phospho-D-glycerate + NAD+ <=> 3-Phosphonooxypyruvate + NADH + H+ (R01513, EC 1.1.1.95). Catalysed by D-3-phosphoglycerate dehydrogenase / 2-oxoglutarate reductase: FAZ98_00075, FAZ98_27065, FAZ98_30740.
* Glycerone phosphate <=> Methylglyoxal. Glycerone phosphate <=> Methylglyoxal + Orthophosphate (R01016, EC 4.2.3.3). Catalysed by methylglyoxal synthase: FAZ98_04175.
* D-Fructose 6-phosphate <=> D-Erythrose 4-phosphate. D-Fructose 6-phosphate + Orthophosphate <=> Acetyl phosphate + D-Erythrose 4-phosphate + H2O (R00761, EC 4.1.2.22). Catalysed by xylulose-5-phosphate/fructose-6-phosphate phosphoketolase: FAZ98_30045.
* D-Ribose 5-phosphate <=> 5-Phospho-alpha-D-ribose 1-diphosphate. ATP + D-Ribose 5-phosphate <=> AMP + 5-Phospho-alpha-D-ribose 1-diphosphate (R01049, EC 2.7.6.1). Catalysed by ribose-phosphate pyrophosphokinase: prs (FAZ98_01410).
* D-Lysine <=> 6-Amino-2-oxohexanoate. D-Lysine + 2-Oxo acid <=> 6-Amino-2-oxohexanoate + D-Amino acid (R02851, EC 2.6.1.21). Catalysed by D-alanine transaminase: FAZ98_01065.
* L-Serine <=> O-Acetyl-L-serine. L-Serine + Acetyl-CoA <=> O-Acetyl-L-serine + CoA (R00586, EC 2.3.1.30). Catalysed by serine O-acetyltransferase: cysE (FAZ98_05860), FAZ98_11515, FAZ98_15055.
* L-Serine <=> 5,10-Methylenetetrahydromethanopterin. L-Serine + 5,6,7,8-Tetrahydromethanopterin <=> 5,10-Methylenetetrahydromethanopterin + Glycine + H2O (R09099, EC 2.1.2.1). Catalysed by glycine hydroxymethyltransferase: FAZ98_10940.
* 2-Phospho-D-glycerate <=> 3-Phospho-D-glycerate (R01518, EC 5.4.2.11). Catalysed by 2,3-bisphosphoglycerate-dependent phosphoglycerate mutase: gpmA (FAZ98_01185); 2,3-bisphosphoglycerate-dependent phosphoglycerate mutase: FAZ98_02000.
* alpha-D-Glucose 6-phosphate <=> beta-D-Fructose 6-phosphate (R02740, EC 5.3.1.9). Catalysed by glucose-6-phosphate isomerase: FAZ98_07055; glucose-6-phosphate isomerase, archaeal: FAZ98_16000.
* Toluate <=> cis-1,2-Dihydroxy-4-methylcyclohexa-3,5-diene-1-carboxylate. Toluate + Oxygen + NADPH + H+ <=> cis-1,2-Dihydroxy-4-methylcyclohexa-3,5-diene-1-carboxylate + NADP+ (R05291, EC 1.14.12.-). Catalysed by benzoate/toluate 1,2-dioxygenase subunit alpha: FAZ98_17680; benzoate/toluate 1,2-dioxygenase subunit beta: benB; benzoate/toluate 1,2-dioxygenase reductase component: FAZ98_17690.
* cis-1,2-Dihydroxy-4-methylcyclohexa-3,5-diene-1-carboxylate <=> 4-Methylcatechol. cis-1,2-Dihydroxy-4-methylcyclohexa-3,5-diene-1-carboxylate + NADP+ <=> 4-Methylcatechol + CO2 + NADPH + H+ (R05293, EC 1.3.1.67). Catalysed by dihydroxycyclohexadiene carboxylate dehydrogenase: FAZ98_17695.
* Homogentisate <=> 4-Maleylacetoacetate. Homogentisate + Oxygen <=> 4-Maleylacetoacetate (R02519, EC 1.13.11.5). Catalysed by homogentisate 1,2-dioxygenase: FAZ98_02690.
* 4-Maleylacetoacetate <=> 4-Fumarylacetoacetate (R03181, EC 5.2.1.2). Catalysed by maleylacetoacetate isomerase: maiA (FAZ98_01355).
* 3-Fumarylpyruvate <=> Fumarate + Pyruvate. 3-Fumarylpyruvate + H2O <=> Fumarate + Pyruvate (R01085, EC 3.7.1.20). Catalysed by fumarylpyruvate hydrolase: FAZ98_01350.
* 4-Hydroxybenzoate <=> Phenol. 4-Hydroxybenzoate <=> Phenol + CO2 (R01238, EC 4.1.1.61). Catalysed by flavin prenyltransferase: FAZ98_12385, FAZ98_30660.
* Phenol <=> Catechol. Phenol + Oxygen + NADPH + H+ <=> Catechol + NADP+ + H2O (R00815, EC 1.14.13.7). Catalysed by phenol 2-monooxygenase (NADPH): FAZ98_33560.
* 3,4-Dihydroxybenzoate <=> 3-Carboxy-cis,cis-muconate. 3,4-Dihydroxybenzoate + Oxygen <=> 3-Carboxy-cis,cis-muconate (R01631, EC 1.13.11.3). Catalysed by protocatechuate 3,4-dioxygenase, alpha subunit: pcaG (FAZ98_21980); protocatechuate 3,4-dioxygenase, beta subunit: pcaH (FAZ98_21985).
* Formate <=> CO2. Formate + NAD+ <=> H+ + CO2 + NADH (R00519, EC 1.17.1.9). Catalysed by formate dehydrogenase: FAZ98_25970; formate dehydrogenase major subunit: FAZ98_09880, fdnG (FAZ98_14680), fdnG (FAZ98_21155); formate dehydrogenase iron-sulfur subunit: FAZ98_09875, fdxH (FAZ98_14675), fdxH (FAZ98_21160); formate dehydrogenase subunit delta: FAZ98_09885; formate dehydrogenase subunit gamma: FAZ98_09870, FAZ98_14670, FAZ98_21165.
* 4-Hydroxybenzoate <=> 3,4-Dihydroxybenzoate. 4-Hydroxybenzoate + Oxygen + NADPH + H+ <=> 3,4-Dihydroxybenzoate + NADP+ + H2O (R01298, EC 1.14.13.2). Catalysed by p-hydroxybenzoate 3-monooxygenase: FAZ98_21100.
* Benzoyl-CoA <=> 2,3-Epoxy-2,3-dihydrobenzoyl-CoA. Benzoyl-CoA + NADPH + H+ + Oxygen <=> 2,3-Epoxy-2,3-dihydrobenzoyl-CoA + NADP+ + H2O (R09555, EC 1.14.13.208). Catalysed by benzoyl-CoA 2,3-epoxidase subunit A: boxA (FAZ98_17215); benzoyl-CoA 2,3-epoxidase subunit B: boxB (FAZ98_17220).
* 4-Hydroxybenzoate <=> 4-Hydroxybenzoyl-CoA. 4-Hydroxybenzoyl-CoA + H2O <=> 4-Hydroxybenzoate + CoA (R01301, EC 3.1.2.23). Catalysed by 4-hydroxybenzoyl-CoA thioesterase: FAZ98_15630.
* Benzoate <=> Benzoyl-CoA. ATP + Benzoate + CoA <=> AMP + Diphosphate + Benzoyl-CoA (R01422, EC 6.2.1.25). Catalysed by benzoate-CoA ligase: FAZ98_17245.
* Benzoate <=> (1R,6S)-1,6-Dihydroxycyclohexa-2,4-diene-1-carboxylate. Benzoate + NADPH + H+ + Oxygen <=> (1R,6S)-1,6-Dihydroxycyclohexa-2,4-diene-1-carboxylate + NADP+ (R05622, EC 1.14.12.10). Catalysed by benzoate/toluate 1,2-dioxygenase subunit alpha: FAZ98_17680; benzoate/toluate 1,2-dioxygenase subunit beta: benB; benzoate/toluate 1,2-dioxygenase reductase component: FAZ98_17690.
* 2,3-Dihydroxytoluene <=> 2-Hydroxy-6-keto-2,4-heptadienoate. 2,3-Dihydroxytoluene + Oxygen <=> 2-Hydroxy-6-keto-2,4-heptadienoate (R04089, EC 1.13.11.2). Catalysed by catechol 2,3-dioxygenase: FAZ98_24785.
* Formaldehyde <=> Formate. Formaldehyde + NAD+ + H2O <=> Formate + NADH + H+ (R00604, EC 1.2.1.46). Catalysed by glutathione-independent formaldehyde dehydrogenase: FAZ98_35120.
* S-(Hydroxymethyl)glutathione <=> S-Formylglutathione. S-(Hydroxymethyl)glutathione + NAD+ <=> S-Formylglutathione + NADH + H+ (R06983, EC 1.1.1.284). Catalysed by S-(hydroxymethyl)glutathione dehydrogenase / alcohol dehydrogenase: FAZ98_17645.
* S-Formylglutathione <=> Formate. S-Formylglutathione + H2O <=> Formate + Glutathione (R00527, EC 3.1.2.12). Catalysed by S-formylglutathione hydrolase: fghA (FAZ98_11135).
* Formaldehyde <=> 5,10-Methylenetetrahydromethanopterin. 5,6,7,8-Tetrahydromethanopterin + Formaldehyde <=> 5,10-Methylenetetrahydromethanopterin + H2O (R08058, EC 4.2.1.147). Catalysed by 5,6,7,8-tetrahydromethanopterin hydro-lyase: fae (FAZ98_28970).
* Toluene <=> 3-Cresol. Toluene + Oxygen + NADPH + H+ <=> 3-Cresol + NADP+ + H2O (R03562, EC 1.14.13.-). Catalysed by toluene monooxygenase electron transfer component: FAZ98_33525.
* 3-Cresol <=> 2,3-Dihydroxytoluene. 3-Cresol + Oxygen + NADPH + H+ <=> 2,3-Dihydroxytoluene + NADP+ + H2O (R03566, EC 1.14.13.7). Catalysed by phenol 2-monooxygenase (NADPH): FAZ98_33560.
* 3-Hydroxybenzaldehyde <=> 3-Hydroxybenzoate. 3-Hydroxybenzaldehyde + NAD+ + H2O <=> 3-Hydroxybenzoate + NADH + H+ (R07667, EC 1.2.1.28). Catalysed by benzaldehyde dehydrogenase (NAD): FAZ98_17705.
* Toluene <=> 4-Cresol. Toluene + NADH + H+ + Oxygen <=> 4-Cresol + NAD+ + H2O (R05666, EC 1.14.13.236). Catalysed by toluene monooxygenase electron transfer component: FAZ98_33525.
* 4-Hydroxybenzaldehyde <=> 4-Hydroxybenzoate. 4-Hydroxybenzaldehyde + NAD+ + H2O <=> 4-Hydroxybenzoate + NADH + H+ (R01293, EC 1.2.1.28). Catalysed by benzaldehyde dehydrogenase (NAD): FAZ98_17705.
* D-Gluconic acid <=> 6-Phospho-D-gluconate. ATP + D-Gluconic acid <=> ADP + 6-Phospho-D-gluconate (R01737, EC 2.7.1.12). Catalysed by gluconokinase: FAZ98_01900.
* D-Gluconic acid <=> 2-Keto-D-gluconic acid. D-Gluconic acid + NADP+ <=> 2-Keto-D-gluconic acid + NADPH + H+ (R01739, EC 1.1.1.215). Catalysed by glyoxylate/hydroxypyruvate/2-ketogluconate reductase: FAZ98_06630, FAZ98_09435.
* D-Gluconic acid <=> 2-Keto-D-gluconic acid. D-Gluconic acid + FAD <=> 2-Keto-D-gluconic acid + FADH2 (R01741, EC 1.1.99.3). Catalysed by gluconate 2-dehydrogenase alpha chain: FAZ98_16570, FAZ98_21660, FAZ98_22725; gluconate 2-dehydrogenase gamma chain: FAZ98_16575, FAZ98_21665, FAZ98_22720; gluconate 2-dehydrogenase (acceptor) , cytochrome c subunit: FAZ98_14750, FAZ98_16565, FAZ98_21655.
* 2-Dehydro-3-deoxy-D-gluconate <=> (4S)-4,6-Dihydroxy-2,5-dioxohexanoate. 2-Dehydro-3-deoxy-D-gluconate + NAD+ <=> (4S)-4,6-Dihydroxy-2,5-dioxohexanoate + NADH + H+ (R01542, EC 1.1.1.127). Catalysed by 2-dehydro-3-deoxy-D-gluconate 5-dehydrogenase: FAZ98_27095, FAZ98_27360, FAZ98_30805.
* L-Aspartate 4-semialdehyde <=> (2S,4S)-4-Hydroxy-2,3,4,5-tetrahydrodipicolinate. L-Aspartate 4-semialdehyde + Pyruvate <=> (2S,4S)-4-Hydroxy-2,3,4,5-tetrahydrodipicolinate + H2O (R10147, EC 4.3.3.7). Catalysed by 4-hydroxy-tetrahydrodipicolinate synthase: FAZ98_04905, FAZ98_05695, dapA (FAZ98_20265), FAZ98_21670, FAZ98_23450, dapA (FAZ98_24340), dapA (FAZ98_33850).
* 2-Oxohept-3-enedioate <=> 2,4-Dihydroxyhept-2-enedioate. 2-Oxohept-3-enedioate + H2O <=> 2,4-Dihydroxyhept-2-enedioate (R04132, EC 4.2.1.-). Catalysed by 2-oxo-hept-3-ene-1,7-dioate hydratase: hpaH (FAZ98_18700), hpaH (FAZ98_30395).
* Pimeloyl-CoA <=> 6-Carboxyhex-2-enoyl-CoA. Pimeloyl-CoA + NAD+ <=> 6-Carboxyhex-2-enoyl-CoA + NADH + H+ (R05311, EC 1.3.1.62). Catalysed by pimeloyl-CoA dehydrogenase large subunit: FAZ98_04495; pimeloyl-CoA dehydrogenase small subunit: FAZ98_04500, FAZ98_20060.
* 3-Hydroxypimeloyl-CoA <=> 3-Oxopimeloyl-CoA. 3-Hydroxypimeloyl-CoA + NAD+ <=> 3-Oxopimeloyl-CoA + NADH + H+ (R05305, EC 1.1.1.35). Catalysed by 3-hydroxyacyl-CoA dehydrogenase: FAZ98_07000, FAZ98_11660, FAZ98_20070.
* 3-Oxopimeloyl-CoA <=> Glutaryl-CoA. 3-Oxopimeloyl-CoA + CoA <=> Glutaryl-CoA + Acetyl-CoA (R05586, EC 2.3.1.16). Catalysed by acetyl-CoA acyltransferase: FAZ98_06990, FAZ98_11655.
* Xanthine <=> Urate. Xanthine + NAD+ + H2O <=> Urate + NADH + H+ (R02103, EC 1.17.1.4). Catalysed by xanthine dehydrogenase YagR molybdenum-binding subunit: FAZ98_20230, FAZ98_30055; xanthine dehydrogenase YagS FAD-binding subunit: FAZ98_20235, FAZ98_30060; xanthine dehydrogenase small subunit: xdhA (FAZ98_02750); xanthine dehydrogenase large subunit: xdhB (FAZ98_02755); xanthine dehydrogenase YagT iron-sulfur-binding subunit: FAZ98_20240, FAZ98_30065.
* 5-Hydroxyisourate <=> 5-Hydroxy-2-oxo-4-ureido-2,5-dihydro-1H-imidazole-5-carboxylate. 5-Hydroxyisourate + H2O <=> 5-Hydroxy-2-oxo-4-ureido-2,5-dihydro-1H-imidazole-5-carboxylate (R06601, EC 3.5.2.17). Catalysed by 5-hydroxyisourate hydrolase: uraH (FAZ98_06430).
* (S)-Allantoin <=> Allantoate. (S)-Allantoin + H2O <=> Allantoate (R02425, EC 3.5.2.5). Catalysed by allantoinase: puuE (FAZ98_06380).
* Allantoate <=> (S)-Ureidoglycolate + Urea. Allantoate + H2O <=> (S)-Ureidoglycolate + Urea (R02422, EC 3.5.3.4). Catalysed by allantoicase: alc (FAZ98_06390).
* Urea <=> HCO3- + Ammonia. Urea + 2 H2O <=> HCO3- + 2 Ammonia (R13420, EC 3.5.1.5). Catalysed by urease subunit alpha: ureC (FAZ98_03245); urease subunit beta: FAZ98_03250; urease subunit gamma: ureA (FAZ98_03255).
* Ammonia <=> L-Glutamine. ATP + L-Glutamate + Ammonia <=> ADP + Orthophosphate + L-Glutamine (R00253, EC 6.3.1.2). Catalysed by glutamine synthetase: glnA (FAZ98_05390), FAZ98_19180.
* (S)-Allantoin <=> (R)(-)-Allantoin (R03925, EC 5.1.99.3). Catalysed by allantoin racemase: FAZ98_06375.
* Acrylic acid <=> Acrylamide. Acrylic acid + Ammonia <=> Acrylamide + H2O (R05551, EC 3.5.1.4). Catalysed by amidase: FAZ98_00495, FAZ98_18210, FAZ98_22595, FAZ98_25050, FAZ98_26250, FAZ98_29840, FAZ98_29960.
* Sulfate <=> Adenylyl sulfate. ADP + Sulfate <=> Orthophosphate + Adenylyl sulfate (R00530, EC 2.7.7.5). Catalysed by sulfate adenylyltransferase (ADP) / ATP adenylyltransferase: FAZ98_04820.
* Sulfite <=> Sulfate. Sulfite + Quinone + H2O <=> Sulfate + Hydroquinone (R11487, EC 1.8.5.6). Catalysed by sulfite dehydrogenase (quinone) subunit SoeA: FAZ98_25300; sulfite dehydrogenase (quinone) subunit SoeB: FAZ98_25305; sulfite dehydrogenase (quinone) subunit SoeC: FAZ98_25310.
* Hydrogen sulfide <=> Polysulfide. n Hydrogen sulfide + n Quinone <=> Polysulfide + n Hydroquinone (R10152, EC 1.8.5.4). Catalysed by sulfide:quinone oxidoreductase: FAZ98_02810.
* 3-Oxoadipate <=> 3-Oxoadipyl-CoA. Succinyl-CoA + 3-Oxoadipate <=> Succinate + 3-Oxoadipyl-CoA (R02990, EC 2.8.3.6). Catalysed by 3-oxoadipate CoA-transferase, alpha subunit: FAZ98_15070; 3-oxoadipate CoA-transferase, beta subunit: FAZ98_15075.
* Methanethiol <=> Hydrogen sulfide. Methanethiol + Oxygen + H2O <=> Hydrogen sulfide + Formaldehyde + Hydrogen peroxide (R01851, EC 1.8.3.4). Catalysed by methanethiol oxidase: FAZ98_17185.
* Anthranilate <=> Anthraniloyl-CoA. ATP + Anthranilate + CoA <=> AMP + Diphosphate + Anthraniloyl-CoA (R00982, EC 6.2.1.32). Catalysed by 2-aminobenzoate-CoA ligase: FAZ98_15590.
* Anthraniloyl-CoA <=> 2-Amino-5-oxocyclohex-1-enecarbonyl-CoA. Anthraniloyl-CoA + Oxygen + 2 NADH + 2 H+ <=> 2-Amino-5-oxocyclohex-1-enecarbonyl-CoA + H2O + 2 NAD+ (R03998, EC 1.14.13.40). Catalysed by anthraniloyl-CoA monooxygenase: FAZ98_15560.
* Anthraniloyl-CoA <=> 2-Amino-5-oxocyclohex-1-enecarbonyl-CoA. Anthraniloyl-CoA + Oxygen + 2 NADPH + 2 H+ <=> 2-Amino-5-oxocyclohex-1-enecarbonyl-CoA + H2O + 2 NADP+ (R03999, EC 1.14.13.40). Catalysed by anthraniloyl-CoA monooxygenase: FAZ98_15560.
* Thiosulfate <=> Sulfite. Thiosulfate + Cyanide ion <=> Sulfite + Thiocyanate (R01931, EC 2.8.1.1). Catalysed by thiosulfate/3-mercaptopyruvate sulfurtransferase: FAZ98_16285, FAZ98_17830.
* Parapyruvate <=> Pyruvate. Parapyruvate <=> 2 Pyruvate (R00008, EC 4.1.3.17). Catalysed by 4-hydroxy-4-methyl-2-oxoglutarate aldolase: FAZ98_15420, FAZ98_27070, ligK (FAZ98_34235).
* D-Glucose 1-phosphate <=> UDP-glucose. UTP + D-Glucose 1-phosphate <=> Diphosphate + UDP-glucose (R00289, EC 2.7.7.9). Catalysed by UTP--glucose-1-phosphate uridylyltransferase: galU (FAZ98_02250), galU (FAZ98_04925), galU (FAZ98_16945).
* UDP-glucose <=> UDP-glucuronate. UDP-glucose + H2O + 2 NAD+ <=> UDP-glucuronate + 2 NADH + 2 H+ (R00286, EC 1.1.1.22). Catalysed by UDPglucose 6-dehydrogenase: FAZ98_09775, FAZ98_17030.
* 4-Carboxy-4-hydroxy-2-oxoadipate <=> Pyruvate + Oxaloacetate. 4-Carboxy-4-hydroxy-2-oxoadipate <=> Oxaloacetate + Pyruvate (R00350, EC 4.1.3.17). Catalysed by 4-hydroxy-4-methyl-2-oxoglutarate aldolase: FAZ98_15420, FAZ98_27070, ligK.
* O-Phospho-L-serine <=> L-Serine. O-Phospho-L-serine + H2O <=> L-Serine + Orthophosphate (R00582, EC 3.1.3.3). Catalysed by phosphoserine phosphatase: serB (FAZ98_07245).
* (R)-Lactate <=> Pyruvate. (R)-Lactate + NAD+ <=> Pyruvate + NADH + H+ (R00704, EC 1.1.1.28). Catalysed by D-lactate dehydrogenase (quinone): FAZ98_15725, FAZ98_30710; D-lactate dehydrogenase: FAZ98_32365.
* Ethanol <=> Acetaldehyde. Ethanol + NADP+ <=> Acetaldehyde + NADPH + H+ (R00746, EC 1.1.1.2). Catalysed by alcohol dehydrogenase (NADP+): FAZ98_20765.
* Ethanol <=> Acetaldehyde. Ethanol + NAD+ <=> Acetaldehyde + NADH + H+ (R00754, EC 1.1.1.1). Catalysed by S-(hydroxymethyl)glutathione dehydrogenase / alcohol dehydrogenase: FAZ98_17645; alcohol dehydrogenase, propanol-preferring: FAZ98_14855, FAZ98_16795, FAZ98_27940; alcohol dehydrogenase: FAZ98_29890.
* D-Fructose 1-phosphate <=> Glycerone phosphate. D-Fructose 1-phosphate <=> Glycerone phosphate + D-Glyceraldehyde (R02568, EC 4.1.2.13). Catalysed by fructose-bisphosphate aldolase, class I: FAZ98_15535; fructose-bisphosphate aldolase, class II: FAZ98_11235.
* alpha-D-Glucose <=> beta-D-Glucose (R01602, EC 5.1.3.3). Catalysed by aldose 1-epimerase: FAZ98_01735, FAZ98_05175, FAZ98_27865, FAZ98_29125.
* D-Glucono-1,5-lactone <=> D-Gluconic acid. D-Glucono-1,5-lactone + H2O <=> D-Gluconic acid (R01519, EC 3.1.1.17). Catalysed by gluconolactonase: FAZ98_22885.
* beta-D-Glucose <=> beta-D-Glucose 6-phosphate. ATP + beta-D-Glucose <=> ADP + beta-D-Glucose 6-phosphate (R01600, EC 2.7.1.2). Catalysed by glucokinase: FAZ98_10255.
* beta-D-Glucose <=> beta-D-Glucose 6-phosphate. Polyphosphate + beta-D-Glucose <=> Polyphosphate + beta-D-Glucose 6-phosphate (R02187, EC 2.7.1.63). Catalysed by polyphosphate glucokinase: FAZ98_21555.
* alpha-D-Glucose <=> alpha-D-Glucose 6-phosphate. ATP + alpha-D-Glucose <=> ADP + alpha-D-Glucose 6-phosphate (R01786, EC 2.7.1.2). Catalysed by glucokinase: FAZ98_10255.
* alpha-D-Glucose <=> alpha-D-Glucose 6-phosphate. Polyphosphate + alpha-D-Glucose <=> Polyphosphate + alpha-D-Glucose 6-phosphate (R02189, EC 2.7.1.63). Catalysed by polyphosphate glucokinase: FAZ98_21555.
* D-Glucose 1-phosphate <=> alpha-D-Glucose 6-phosphate (R00959, EC 5.4.2.2). Catalysed by phosphomannomutase / phosphoglucomutase: FAZ98_03205.
* myo-Inositol <=> 2,4,6/3,5-Pentahydroxycyclohexanone. myo-Inositol + NAD+ <=> 2,4,6/3,5-Pentahydroxycyclohexanone + NADH + H+ (R01183, EC 1.1.1.18). Catalysed by myo-inositol 2-dehydrogenase / D-chiro-inositol 1-dehydrogenase: iolG (FAZ98_04875).
* 2,4,6/3,5-Pentahydroxycyclohexanone <=> 3D-3,5/4-Trihydroxycyclohexane-1,2-dione. 2,4,6/3,5-Pentahydroxycyclohexanone <=> 3D-3,5/4-Trihydroxycyclohexane-1,2-dione + H2O (R02782, EC 4.2.1.44). Catalysed by inosose dehydratase: iolE (FAZ98_04840).
* 3D-3,5/4-Trihydroxycyclohexane-1,2-dione <=> 5-Deoxy-D-glucuronate. 3D-3,5/4-Trihydroxycyclohexane-1,2-dione + H2O <=> 5-Deoxy-D-glucuronate (R08603, EC 3.7.1.22). Catalysed by 3D-(3,5/4)-trihydroxycyclohexane-1,2-dione acylhydrolase (decyclizing): iolD (FAZ98_04845).
* 5-Deoxy-D-glucuronate <=> 2-Deoxy-5-keto-D-gluconic acid (R08503, EC 5.3.1.30). Catalysed by 5-deoxy-glucuronate isomerase: iolB (FAZ98_04835).
* 2-Deoxy-5-keto-D-gluconic acid <=> 2-Deoxy-5-keto-D-gluconic acid 6-phosphate. 2-Deoxy-5-keto-D-gluconic acid + ATP <=> 2-Deoxy-5-keto-D-gluconic acid 6-phosphate + ADP (R05661, EC 2.7.1.92). Catalysed by 5-dehydro-2-deoxygluconokinase: iolC (FAZ98_04850).
* Benzoyl phosphate <=> Benzoate. Benzoyl phosphate + H2O <=> Benzoate + Orthophosphate (R01421, EC 3.6.1.7). Catalysed by acylphosphatase: FAZ98_19065.
* Pyridoxine <=> Pyridoxal. Pyridoxine + NADP+ <=> Pyridoxal + NADPH + H+ (R01708, EC 1.1.1.65). Catalysed by pyridoxine 4-dehydrogenase: FAZ98_31040.
* Pyridoxamine <=> Pyridoxal. Pyridoxamine + H2O + Oxygen <=> Pyridoxal + Ammonia + Hydrogen peroxide (R01710, EC 1.4.3.5). Catalysed by pyridoxamine 5'-phosphate oxidase: pdxH (FAZ98_02590), FAZ98_35180.
